# Phosphatidylcholine/Phosphatidylethanolamine Biosynthesis PC(i-15:0/16:0) | PE(i-15:0/16:0) (SMP0100140, PW101167)

Organism: Caenorhabditis elegans
Category: Metabolite Pathway / Metabolic

## Description
Phosphatidylcholines (PC) are a class of phospholipids that incorporate a phosphocholine headgroup into a diacylglycerol backbone. They are the most abundant phospholipid in eukaryotic cell membranes and has both structural and signalling roles. In eukaryotes, there exist two phosphatidylcholine biosynthesis pathways: the Kennedy pathway and the methylation pathway. The Kennedy pathway begins with the direct phosphorylation of free choline into phosphocholine followed by conversion into CDP-choline and subsequently phosphatidylcholine. It is the major synthesis route in animals. In the visualization, all enzymes that are dark green in colour are membrane-localized. The first reaction of the Kennedy pathway involves the cytosol-localized enzyme choline/ethanolamine kinase catalyzing the conversion of choline into phosphocholine. Second, choline-phosphate cytidylyltransferase, localized to the endoplasmic reticulum membrane, catalyzes the conversion of phosphocholine to CDP-choline. Last, choline/ethanolaminephosphotransferase catalyzes phosphatidylcholine biosynthesis from CDP-choline. It requires either magnesium or manganese ions as cofactors. A parallel Kennedy pathway forms phosphatidylethanolamine from ethanolamine. Phosphatidylethanolamines (PE) are a class of phospholipids that incorporate a phosphoric acid headgroup into a diacylglycerol backbone. They are the second most abundant phospholipid in eukaryotic cell membranes, and contrary to phosphatidylcholine, they are concentrated with phosphatidylserine in the cell membrane's inner leaflet. Phosphatidylethanolamine is also synthesized from phosphatidylserine at the mitochondrial inner membrane by phosphatidylserine decarboxylase. Phosphatidylserine, itself, is synthesized using a base-exchange reaction with phosphatidylcholine. This reaction is catalyzed by phosphatidylserine synthase which is located in the endoplasmic reticulum membrane.

## Reactions and transport
1. Ethanolamine + Adenosine triphosphate => Adenosine diphosphate + Hydrogen Ion + O-Phosphoethanolamine; catalysed by Putative choline kinase B3 (ckb-3); EC 2.7.1.82
2. Cytidine triphosphate + O-Phosphoethanolamine => CDP-Ethanolamine + Pyrophosphate; catalysed by Phosphocholine CYtidylylTransferase (pcyt-2.1); EC 2.7.7.14
3. DG(i-15:0/16:0/0:0) + CDP-Ethanolamine => Cytidine monophosphate + PE(i-15:0/16:0); catalysed by Choline/EthanolaminePhosphoTransferase (cept-1)
4. Transport: PE(i-15:0/16:0) [Endoplasmic Reticulum Membrane] => PE(i-15:0/16:0) [Mitochondrial Inner Membrane]
5. Transport: PS(i-15:0/16:0) [Endoplasmic Reticulum Membrane] => PS(i-15:0/16:0) [Mitochondrial Inner Membrane]
6. PS(i-15:0/16:0) => PE(i-15:0/16:0) + Carbon dioxide; catalysed by Phosphatidylserine decarboxylase proenzyme, mitochondrial (psd-1)
7. Choline + Adenosine triphosphate => Adenosine diphosphate + Phosphorylcholine; catalysed by Putative choline kinase B3 (ckb-3)
8. Cytidine triphosphate + Phosphorylcholine => CDP-Choline + Pyrophosphate; catalysed by Putative choline-phosphate cytidylyltransferase (pcyt-1); EC 2.7.7.15
9. DG(i-15:0/16:0/0:0) + CDP-Choline => Cytidine monophosphate + PC(i-15:0/16:0) + Hydrogen Ion; catalysed by Choline/EthanolaminePhosphoTransferase (cept-1)
10. PC(i-15:0/16:0) + L-Serine => PS(i-15:0/16:0) + Choline; catalysed by PhosphatidylSerine SYnthase (pssy-1); EC 2.7.8.-

## Proteins
PhosphatidylSerine SYnthase (pssy-1, Q09643); Phosphocholine CYtidylylTransferase (pcyt-2.1, X5LPX5); Putative choline-phosphate cytidylyltransferase (pcyt-1, P49583); Phosphatidylserine decarboxylase proenzyme, mitochondrial (psd-1, Q10949); Choline/EthanolaminePhosphoTransferase (cept-1, G5EC09); Putative choline kinase B3 (ckb-3, P46560)

## Metabolites
Adenosine diphosphate; Adenosine triphosphate; CDP-Choline; CDP-Ethanolamine; Carbon dioxide; Choline; Cytidine monophosphate; Cytidine triphosphate; DG(i-15:0/16:0/0:0); Ethanolamine; Hydrogen Ion; L-Serine; O-Phosphoethanolamine; PC(i-15:0/16:0); PE(i-15:0/16:0); PS(i-15:0/16:0); Phosphorylcholine; Pyrophosphate

## References
PMID 28978773, PMID 26121959, PMID 9851916, PMID 12758145